S1SBMLmodel (Benjamin-Reyes-S/Constraint_Based_Models_statistics-comparison): FA synthesis - cytosolic
Organism: Homo sapiens
32 reactions and 8 genes.

1. ACCOAC ATP + Acetyl-CoA + HCO3- --> ADP + Orthophosphate + Malonyl-CoA (ACCOAC), EC 6.4.1.2
   ATP + HCO3- + Acetyl-CoA => H + ADP + Orthophosphate + Malonyl-CoA  (cytosol)
   Genes: ACACA or ACACB

2. MCOATA Malonyl-CoA + Acyl-carrier protein --> CoA + Malonyl-[acyl-carrier protein] (MCOATA), EC 2.3.1.39, 2.3.1.0, 2.3.1.85, 2.3.1.86
   Malonyl-CoA + acyl carrier protein <=> CoA + Malonyl-[acyl-carrier protein]  (cytosol)
   Genes: FASN or MCAT

3. r0678 Acetyl-[acyl-carrier protein] + Malonyl-[acyl-carrier protein] --> Acetoacetyl-[acp] + CO2 + Acyl-carrier protein (r0678), EC 2.3.1.85
   H + Acetyl-ACP + Malonyl-[acyl-carrier protein] => CO2 + acyl carrier protein + Acetoacetyl-ACP  (cytosol)
   Genes: FASN or OXSM

4. ACOATA Acetyl-CoA + Acyl-carrier protein --> CoA + Acetyl-[acyl-carrier protein] (ACOATA), EC 2.3.1.38, 2.3.1.179, 2.3.1.180, 2.3.1.41, 2.3.1.85, 2.3.1.86
   Acetyl-CoA + acyl carrier protein => CoA + Acetyl-ACP  (cytosol)
   Genes: FASN

5. r0691 (3R)-3-Hydroxybutanoyl-[acyl-carrier protein] + NADP+ --> Acetoacetyl-[acp] + NADPH + H+ (r0691), EC 2.3.1.85
   NADP + (R)-3-Hydroxybutanoyl-ACP <=> H + NADPH + Acetoacetyl-ACP  (cytosol)
   Genes: FASN

6. r0760 Butyryl-[acp] + Malonyl-[acyl-carrier protein] --> 3-Oxohexanoyl-[acp] + CO2 + Acyl-carrier protein (r0760), EC 2.3.1.85
   H + Malonyl-[acyl-carrier protein] + Butyryl-ACP => CO2 + acyl carrier protein + 3-Oxohexanoyl-ACP  (cytosol)
   Genes: FASN or OXSM

7. r0761 (R)-3-Hydroxyhexanoyl-[acp] + NADP+ --> 3-Oxohexanoyl-[acp] + NADPH + H+ (r0761), EC 2.3.1.85
   NADP + D-3-Hydroxyhexanoyl-ACP <=> H + NADPH + 3-Oxohexanoyl-ACP  (cytosol)
   Genes: FASN

8. r0764 Hexanoyl-[acp] + Malonyl-[acyl-carrier protein] --> 3-Oxooctanoyl-[acp] + CO2 + Acyl-carrier protein (r0764), EC 2.3.1.85
   H + Malonyl-[acyl-carrier protein] + Hexanoyl-ACP => CO2 + acyl carrier protein + 3-Oxooctanoyl-ACP  (cytosol)
   Genes: FASN or OXSM

9. r0694 (3R)-3-Hydroxyoctanoyl-[acyl-carrier protein] + NADP+ --> 3-Oxooctanoyl-[acp] + NADPH + H+ (r0694), EC 2.3.1.85
   NADP + (R)-3-Hydroxyoctanoyl-ACP <=> H + NADPH + 3-Oxooctanoyl-ACP  (cytosol)
   Genes: FASN

10. r0766 Octanoyl-[acp] + Malonyl-[acyl-carrier protein] --> 3-Oxodecanoyl-[acp] + CO2 + Acyl-carrier protein (r0766), EC 2.3.1.85
   H + Malonyl-[acyl-carrier protein] + Octanoyl-ACP => CO2 + acyl carrier protein + 3-Oxodecanoyl-ACP  (cytosol)
   Genes: FASN or OXSM

11. r0692 (3R)-3-Hydroxydecanoyl-[acyl-carrier protein] + NADP+ --> 3-Oxodecanoyl-[acp] + NADPH (r0692), EC 2.3.1.85
   NADP + (R)-3-Hydroxydecanoyl-ACP <=> H + NADPH + 3-Oxodecanoyl-ACP  (cytosol)
   Genes: FASN

12. r0768 Decanoyl-[acp] + Malonyl-[acyl-carrier protein] --> 3-Oxododecanoyl-[acp] + CO2 + Acyl-carrier protein (r0768), EC 2.3.1.85
   H + Malonyl-[acyl-carrier protein] + Decanoyl-ACP => CO2 + acyl carrier protein + 3-Oxododecanoyl-ACP  (cytosol)
   Genes: FASN or OXSM

13. r0769 (R)-3-Hydroxydodecanoyl-[acp] + NADP+ --> 3-Oxododecanoyl-[acp] + NADPH + H+ (r0769), EC 2.3.1.85
   NADP + D-3-Hydroxydodecanoyl-ACP <=> H + NADPH + 3-Oxododecanoyl-ACP  (cytosol)
   Genes: FASN

14. r0713 Dodecanoyl-[acyl-carrier protein] + Malonyl-[acyl-carrier protein] --> 3-Oxotetradecanoyl-[acp] + CO2 + Acyl-carrier protein (r0713), EC 2.3.1.85
   H + Dodecanoyl-ACP + Malonyl-[acyl-carrier protein] => CO2 + acyl carrier protein + 3-Oxotetradecanoyl-ACP  (cytosol)
   Genes: FASN or OXSM

15. r0701 (3R)-3-Hydroxytetradecanoyl-[acyl-carrier protein] + NADP+ --> 3-Oxotetradecanoyl-[acp] + NADPH + H+ (r0701), EC 2.3.1.85
   NADP + (R)-3-Hydroxytetradecanoyl-ACP <=> NADPH + 3-Oxotetradecanoyl-ACP  (cytosol)
   Genes: FASN

16. r0772 Tetradecanoyl-[acp] + Malonyl-[acyl-carrier protein] --> 3-Oxohexadecanoyl-[acp] + CO2 + Acyl-carrier protein (r0772), EC 2.3.1.85
   H + Myristoyl-ACP + Malonyl-[acyl-carrier protein] => CO2 + acyl carrier protein + 3-Oxohexadecanoyl-ACP  (cytosol)
   Genes: FASN or OXSM

17. r0696 (3R)-3-Hydroxypalmitoyl-[acyl-carrier protein] + NADP+ --> 3-Oxohexadecanoyl-[acp] + NADPH + H+ (r0696), EC 2.3.1.85
   NADP + (R)-3-Hydroxypalmitoyl-ACP <=> H + NADPH + 3-Oxohexadecanoyl-ACP  (cytosol)
   Genes: FASN

18. r0681 3R)-3-Hydroxybutanoyl-[acyl-carrier protein] --> But-2-enoyl-[acyl-carrier protein] + H2O (r0681), EC 2.3.1.85
   (R)-3-Hydroxybutanoyl-ACP <=> H2O + But-2-enoyl-ACP  (cytosol)
   Genes: FASN

19. r0682 Butyryl-[acp] + NADP+ --> But-2-enoyl-[acyl-carrier protein] + NADPH + H+ (r0682), EC 2.3.1.85
   NADP + Butyryl-ACP <=> H + NADPH + But-2-enoyl-ACP  (cytosol)
   Genes: FASN or PECR or MECR

20. r0762 (R)-3-Hydroxyhexanoyl-[acp] --> trans-Hex-2-enoyl-[acp] + H2O (r0762), EC 2.3.1.85
   D-3-Hydroxyhexanoyl-ACP <=> H2O + (2E)-Hexenoyl-ACP  (cytosol)
   Genes: FASN

21. r0763 Hexanoyl-[acp] + NADP+ --> trans-Hex-2-enoyl-[acp] + NADPH + H+ (r0763), EC 2.3.1.85
   NADP + Hexanoyl-ACP <=> H + NADPH + (2E)-Hexenoyl-ACP  (cytosol)
   Genes: FASN

22. r0695 (3R)-3-Hydroxyoctanoyl-[acyl-carrier protein] --> trans-Oct-2-enoyl-[acp] + H2O (r0695), EC 2.3.1.85
   (R)-3-Hydroxyoctanoyl-ACP <=> H2O + (2E)-Octenoyl-ACP  (cytosol)
   Genes: FASN

23. r0765 Octanoyl-[acp] + NADP+ --> trans-Oct-2-enoyl-[acp] + NADPH + H+ (r0765), EC 2.3.1.85
   NADP + Octanoyl-ACP <=> H + NADPH + (2E)-Octenoyl-ACP  (cytosol)
   Genes: FASN

24. r0693 (3R)-3-Hydroxydecanoyl-[acyl-carrier protein] --> trans-Dec-2-enoyl-[acp] + H2O (r0693), EC 2.3.1.85
   (R)-3-Hydroxydecanoyl-ACP <=> H2O + (2E)-Decenoyl-ACP  (cytosol)
   Genes: FASN

25. r0767 Decanoyl-[acp] + NADP+ --> trans-Dec-2-enoyl-[acp] + NADPH + H+ (r0767), EC 2.3.1.85
   NADP + Decanoyl-ACP <=> H + NADPH + (2E)-Decenoyl-ACP  (cytosol)
   Genes: FASN

26. r0770 (R)-3-Hydroxydodecanoyl-[acp] --> trans-Dodec-2-enoyl-[acp] + H2O (r0770), EC 2.3.1.85
   D-3-Hydroxydodecanoyl-ACP <=> H2O + (2E)-Dodecenoyl-ACP  (cytosol)
   Genes: FASN

27. r0712 Dodecanoyl-[acyl-carrier protein] + NADP+ --> trans-Dodec-2-enoyl-[acp] + NADPH + H+ (r0712), EC 2.3.1.85
   NADP + Dodecanoyl-ACP <=> H + NADPH + (2E)-Dodecenoyl-ACP  (cytosol)
   Genes: FASN

28. r0702 (3R)-3-Hydroxytetradecanoyl-[acyl-carrier protein] --> trans-Tetradec-2-enoyl-[acp] + H2O (r0702), EC 2.3.1.85
   (R)-3-Hydroxytetradecanoyl-ACP <=> H2O + (2E)-Tetradecenoyl-ACP  (cytosol)
   Genes: FASN

29. r0771 Tetradecanoyl-[acp] + NADP+ --> trans-Tetradec-2-enoyl-[acp] + NADPH + H+ (r0771), EC 2.3.1.85
   NADP + Myristoyl-ACP <=> H + NADPH + (2E)-Tetradecenoyl-ACP  (cytosol)
   Genes: FASN

30. r0697 (3R)-3-Hydroxypalmitoyl-[acyl-carrier protein] --> trans-Hexadec-2-enoyl-[acp] + H2O (r0697), EC 2.3.1.85
   (R)-3-Hydroxypalmitoyl-ACP <=> H2O + (2E)-Hexadecenoyl-ACP  (cytosol)
   Genes: FASN

31. r0773 Hexadecanoyl-[acp] + NADP+ --> trans-Hexadec-2-enoyl-[acp] + NADPH + H+ (r0773), EC 2.3.1.85
   NADP + Palmitoyl-ACP <=> H + NADPH + (2E)-Hexadecenoyl-ACP  (cytosol)
   Genes: FASN

32. FA160ACPH Hexadecanoyl-[acp] + H2O --> Acyl-carrier protein + Hexadecanoic acid (FA160ACPH), EC 3.1.2.14
   H2O + Palmitoyl-ACP => H + acyl carrier protein + Hexadecanoic acid  (cytosol)
   Genes: FASN or OLAH